One subsystem of 592026.3 (emmamglass/ProbioticsAndWomensHealth), a genome-scale metabolic model of Catonella morbi ATCC 51271: 5 reactions and 10 genes.
The model file names no subsystems; reactions are grouped by the subsystem or pathway that their identifiers have in BiGG, VMH, KEGG or MetaCyc, so a group may be only a fragment of its pathway.
Gene identifiers with a prefix, such as adc:FOC79_06745, appear to be sequence matches in KEGG and can belong to other species.

1. N-Succinyl-LL-2,6-diaminoheptanedioate amidohydrolase, EC 3.5.1.18
   N-Succinyl-L-2,6-diaminopimelate + H2O ⇌ LL-2,6-Diaminopimelate + Succinate  (cytosol)
   Genes: adc:FOC79_06745 or lacy:A4V08_35160 or stc:str1127

2. Acetyl-L,L-diaminopimelate aminotransferase, EC 2.6.1.-
   N-acetyl-LL-2,6-diaminopimelate + 2-Oxoglutarate ⇌ L-2-Acetamido-6-oxopimelate + L-Glutamate  (cytosol)
   Genes: stea:C0679_14595 or adc:FOC79_03940

3. 2-Aminoadipic Aminotransferase, EC 2.6.1.39
   L-2-Aminoadipate + 2-Oxoglutarate ⇌ 2-Oxoadipate + L-Glutamate  (cytosol)
   Genes: sti:Sthe_2225

4. Udp-N-Acetylmuramoyl-L-Alanyl-D-Glutamate:(L)-Meso-2,6-Diaminoheptanedioate Gamma-Ligase (Adp-Forming), EC 6.3.2.13
   meso-2,6-Diaminopimelate + ATP + UDP-N-acetylmuramoyl-L-alanyl-D-glutamate → UDP-N-acetylmuramoyl-L-alanyl-D-gamma-glutamyl-meso-2-6-diaminopimelate + ADP + Phosphate + H+  (cytosol)
   Genes: adc:FOC79_01185

5. UDP-N-acetylmuramoyl-L-alanyl-D-glutamyl-meso-2,6-diaminopimeloyl-D-alanyl-D-alanine synthetase, EC 6.3.2.10, 6.3.2.15
   UDP-N-acetylmuramoyl-L-alanyl-D-gamma-glutamyl-meso-2-6-diaminopimelate + ATP + Ala-Ala ⇌ UDP-N-acetylmuramoyl-L-alanyl-D-glutamyl-6-carboxy-L-lysyl-D-alanyl- D-alanine + ADP + Phosphate + H+  (cytosol)
   Genes: slac:SKTS_14590 or dsf:UWK_01734 or adc:FOC79_06515

Genes: adc:FOC79_06745, lacy:A4V08_35160, stc:str1127, stea:C0679_14595, adc:FOC79_03940, slac:SKTS_14590, dsf:UWK_01734, adc:FOC79_06515, sti:Sthe_2225, adc:FOC79_01185

Subsystem: Lysine biosynthesis